# Biosynthesis of secondary metabolites - Sphingobacterium faecium (part 2 of 2)
KEGG pathway sfae01110
Organism: Sphingobacterium faecium (Prokaryotes > Bacteria > Bacteroidota > Sphingobacterium)
Genes are placed on KEGG's reference pathway by orthology. The organism may not use every step.

[Further reactions]
Canthaxanthin <=> Phoenicoxanthin. Canthaxanthin + 2 Reduced ferredoxin + H+ + Oxygen <=> Phoenicoxanthin + 2 Oxidized ferredoxin + H2O (R07568, EC 1.14.15.24). Catalysed by beta-carotene 3-hydroxylase: MUK51_20165.
Phoenicoxanthin <=> Astaxanthin. Phoenicoxanthin + 2 Reduced ferredoxin + H+ + Oxygen <=> Astaxanthin + 2 Oxidized ferredoxin + H2O (R07572, EC 1.14.15.24). Catalysed by beta-carotene 3-hydroxylase: MUK51_20165.
L-Arogenate <=> L-Phenylalanine. L-Arogenate <=> L-Phenylalanine + H2O + CO2 (R00691, EC 4.2.1.51). Catalysed by prephenate dehydratase: MUK51_03720.
L-Histidine => Hercynine. L-Histidine + 3 S-Adenosyl-L-methionine + H+ <=> Hercynine + 3 S-Adenosyl-L-homocysteine (R01169, EC 2.1.1.44). Catalysed by L-histidine Nalpha-methyltransferase: MUK51_03415.
trans,trans-Farnesyl diphosphate <=> di-trans,poly-cis-Undecaprenyl diphosphate. trans,trans-Farnesyl diphosphate + 8 Isopentenyl diphosphate <=> di-trans,poly-cis-Undecaprenyl diphosphate + 8 Diphosphate (R06447, EC 2.5.1.31). Catalysed by undecaprenyl diphosphate synthase: MUK51_13255.
trans,trans-Farnesyl diphosphate <=> all-trans-Octaprenyl diphosphate. trans,trans-Farnesyl diphosphate + 5 Isopentenyl diphosphate <=> all-trans-Octaprenyl diphosphate + 5 Diphosphate (R09248, EC 2.5.1.90). Catalysed by octaprenyl-diphosphate synthase: MUK51_15815.
Acyl-carrier protein + Malonyl-CoA <=> Malonyl-[acyl-carrier protein]. Malonyl-CoA + Acyl-carrier protein <=> CoA + Malonyl-[acyl-carrier protein] (R01626, EC 2.3.1.39). Catalysed by [acyl-carrier-protein] S-malonyltransferase: fabD (MUK51_18760).
Acetyl-CoA <=> Malonyl-CoA. ATP + Acetyl-CoA + HCO3- <=> ADP + Orthophosphate + Malonyl-CoA (R00742, EC 6.4.1.2). Catalysed by acetyl-CoA carboxylase, biotin carboxylase subunit: accC (MUK51_14930); acetyl-CoA carboxylase carboxyl transferase subunit alpha: MUK51_08355; acetyl-CoA carboxylase carboxyl transferase subunit beta: accD (MUK51_15420); acetyl-CoA carboxylase biotin carboxyl carrier protein: accB (MUK51_14925).
Acetaldehyde <=> Acetate. Acetaldehyde + NAD+ + H2O <=> Acetate + NADH + H+ (R00710, EC 1.2.1.3). Catalysed by aldehyde dehydrogenase (NAD+): MUK51_04855.
Acetate <=> Acetyl-CoA. ATP + Acetate + CoA <=> AMP + Diphosphate + Acetyl-CoA (R00235, EC 6.2.1.1). Catalysed by acetyl-CoA synthetase: acs (MUK51_00365).
Propanoyl-CoA + Acetyl-CoA <=> 2-Methylacetoacetyl-CoA. Propanoyl-CoA + Acetyl-CoA <=> CoA + 2-Methylacetoacetyl-CoA (R00927, EC 2.3.1.16). Catalysed by acetyl-CoA acyltransferase: MUK51_20880.
cis-beta-D-Glucosyl-2-hydroxycinnamate <=> cis-2-Hydroxycinnamate. cis-beta-D-Glucosyl-2-hydroxycinnamate + H2O <=> cis-2-Hydroxycinnamate + D-Glucose (R04998, EC 3.2.1.21). Catalysed by beta-glucosidase: bglX (MUK51_07965), MUK51_15600; beta-glucosidase: MUK51_03050.
Acetaldehyde <=> Acetate. Acetaldehyde + NADP+ + H2O <=> Acetate + NADPH + H+ (R00711, EC 1.2.1.-). Catalysed by aldehyde dehydrogenase: MUK51_00860.
Malonyl-CoA <=> Dodecanoyl-[acyl-carrier protein]. Malonyl-CoA + Acetyl-CoA <=> Dodecanoyl-[acyl-carrier protein] (R11671). Catalysed by 3-oxoacyl-[acyl-carrier protein] reductase: MUK51_03580, fabG (MUK51_10135); [acyl-carrier-protein] S-malonyltransferase: fabD.
L-Aspartate <=> Oxaloacetate. L-Aspartate + 2-Oxoglutarate <=> Oxaloacetate + L-Glutamate (R00355, EC 2.6.1.1). Catalysed by aspartate aminotransferase: MUK51_04380, MUK51_11675.
Oxaloacetate <=> Phosphoenolpyruvate. ATP + Oxaloacetate <=> ADP + Phosphoenolpyruvate + CO2 (R00341, EC 4.1.1.49). Catalysed by phosphoenolpyruvate carboxykinase (ATP): pckA (MUK51_12935).
Pyruvate <=> Phosphoenolpyruvate. ATP + Pyruvate <=> ADP + Phosphoenolpyruvate (R00200, EC 2.7.1.40). Catalysed by pyruvate kinase: pyk (MUK51_16685).
Pyruvate <=> Acetyl-CoA. Pyruvate + CoA + NAD+ <=> Acetyl-CoA + CO2 + NADH + H+ (R00209, EC 1.2.1.104). Catalysed by pyruvate dehydrogenase E1 component subunit alpha: pdhA (MUK51_16655); pyruvate dehydrogenase E1 component subunit beta: MUK51_18195; dihydrolipoyl dehydrogenase: lpdA; pyruvate dehydrogenase E2 component (dihydrolipoyllysine-residue acetyltransferase): MUK51_16650.
4-Coumarate <=> 4-Hydroxystyrene. 4-Coumarate <=> 4-Hydroxystyrene + CO2 (R02952, EC 4.1.1.102). Catalysed by flavin prenyltransferase: MUK51_11805.
Sinapyl alcohol <=> Syringyl lignin (R03919, EC 1.11.1.21). Catalysed by catalase-peroxidase: katG (MUK51_03295).
L-Tyrosine <=> 3-(4-Hydroxyphenyl)pyruvate. L-Tyrosine + 2-Oxoglutarate <=> 3-(4-Hydroxyphenyl)pyruvate + L-Glutamate (R00734, EC 2.6.1.1, 2.6.1.9). Catalysed by aspartate aminotransferase: MUK51_04380, MUK51_11675; histidinol-phosphate aminotransferase: hisC.
Coniferyl alcohol <=> Guaiacyl lignin (R02596, EC 1.11.1.21). Catalysed by catalase-peroxidase: katG.
4-Coumaryl alcohol <=> p-Hydroxyphenyl lignin (R04007, EC 1.11.1.21). Catalysed by catalase-peroxidase: katG.
Dimethylallyl diphosphate <=> tRNA containing 6-isopentenyladenosine. Dimethylallyl diphosphate + tRNA adenine <=> Diphosphate + tRNA containing 6-isopentenyladenosine (R01122, EC 2.5.1.75). Catalysed by tRNA dimethylallyltransferase: miaA (MUK51_00415), miaA (MUK51_18490).
Dimethylallyl diphosphate <=> 1-Hydroxy-2-methyl-2-butenyl 4-diphosphate. Dimethylallyl diphosphate + 2 Oxidized ferredoxin + H2O <=> 1-Hydroxy-2-methyl-2-butenyl 4-diphosphate + 2 Reduced ferredoxin + 2 H+ (R08210, EC 1.17.7.4). Catalysed by 4-hydroxy-3-methylbut-2-en-1-yl diphosphate reductase: MUK51_17135.
Chorismate <=> 3-[(1-Carboxyvinyl)oxy]benzoate. Chorismate <=> 3-[(1-Carboxyvinyl)oxy]benzoate + H2O (R10666, EC 4.2.1.151). Catalysed by chorismate dehydratase: MUK51_08180.
3-[(1-Carboxyvinyl)oxy]benzoate <=> 6-Amino-6-deoxyfutalosine. S-Adenosyl-L-methionine + 3-[(1-Carboxyvinyl)oxy]benzoate + H2O <=> 6-Amino-6-deoxyfutalosine + L-Methionine + HCO3- (R10667, EC 2.5.1.120). Catalysed by aminodeoxyfutalosine synthase: mqnE (MUK51_08190).
Dehypoxanthine futalosine <=> Cyclic dehypoxanthine futalosine. Dehypoxanthine futalosine + S-Adenosyl-L-methionine <=> Cyclic dehypoxanthine futalosine + 5'-Deoxyadenosine + L-Methionine (R08588, EC 1.21.98.1). Catalysed by cyclic dehypoxanthinyl futalosine synthase: MUK51_13075.
Cyclic dehypoxanthine futalosine <=> 1,4-Dihydroxy-6-naphthoate. Cyclic dehypoxanthine futalosine <=> 1,4-Dihydroxy-6-naphthoate + Glycerone (R08589, EC 4.1.99.29). Catalysed by 5,8-dihydroxy-2-naphthoate synthase: MUK51_17965.
Menaquinone <=> Menaquinol. Menaquinone + H+ + NADH <=> Menaquinol + NAD+ (R02964, EC 1.6.5.2). Catalysed by NAD(P)H dehydrogenase (quinone): MUK51_10040.
6-Amino-6-deoxyfutalosine <=> Futalosine. 6-Amino-6-deoxyfutalosine + H2O <=> Futalosine + Ammonia (R10695, EC 3.5.4.40). Catalysed by aminodeoxyfutalosine deaminase: MUK51_16900.
Futalosine <=> Dehypoxanthine futalosine. Futalosine + H2O <=> Dehypoxanthine futalosine + Hypoxanthine (R08587, EC 3.2.2.26). Catalysed by futalosine hydrolase: mqnB (MUK51_18200).
Phylloquinol <=> Phylloquinone. Phylloquinone + NADH + H+ <=> Phylloquinol + NAD+ (R03816, EC 1.6.5.2). Catalysed by NAD(P)H dehydrogenase (quinone): MUK51_10040.
L-Valine <=> 3-Methyl-2-oxobutanoic acid. L-Valine + H2O + NAD+ <=> 3-Methyl-2-oxobutanoic acid + Ammonia + NADH + H+ (R01434, EC 1.4.1.9). Catalysed by leucine dehydrogenase: MUK51_04125.
L-Isoleucine <=> (S)-3-Methyl-2-oxopentanoic acid. L-Isoleucine + NAD+ + H2O <=> (S)-3-Methyl-2-oxopentanoic acid + Ammonia + NADH + H+ (R02196, EC 1.4.1.9). Catalysed by leucine dehydrogenase: MUK51_04125.
2-Oxoglutarate <=> Succinyl-CoA. 2-Oxoglutarate + CoA + NAD+ <=> Succinyl-CoA + CO2 + NADH + H+ (R08549, EC 1.2.1.105). Catalysed by 2-oxoglutarate dehydrogenase E1 component: MUK51_13010; dihydrolipoyl dehydrogenase: lpdA; 2-oxoglutarate dehydrogenase E2 component (dihydrolipoamide succinyltransferase): odhB (MUK51_13015), MUK51_14485.
L-Glutamate <=> 2-Oxoglutarate. 2 L-Glutamate + NADP+ <=> L-Glutamine + 2-Oxoglutarate + NADPH + H+ (R00114, EC 1.4.1.13). Catalysed by glutamate synthase (NADPH) large chain: gltB (MUK51_15355); glutamate synthase (NADPH) small chain: MUK51_15360.
L-Glutamate <=> L-Glutamyl 5-phosphate. ATP + L-Glutamate <=> ADP + L-Glutamyl 5-phosphate (R00239, EC 2.7.2.11). Catalysed by glutamate 5-kinase: proB (MUK51_15925).
N-Acetyl-L-glutamate <=> N-Acetyl-L-glutamate 5-phosphate. ATP + N-Acetyl-L-glutamate <=> ADP + N-Acetyl-L-glutamate 5-phosphate (R02649, EC 2.7.2.8). Catalysed by acetylglutamate kinase: argB (MUK51_16450).
Uroporphyrinogen I <=> Coproporphyrinogen I. Uroporphyrinogen I <=> Coproporphyrinogen I + 4 CO2 (R04972, EC 4.1.1.37). Catalysed by uroporphyrinogen decarboxylase: hemE.
Protoporphyrin <=> Magnesium protoporphyrin. ATP + Protoporphyrin + Magnesium cation + H2O <=> ADP + Orthophosphate + Magnesium protoporphyrin + 2 H+ (R03877, EC 6.6.1.1). Catalysed by magnesium chelatase subunit I: MUK51_07620.
Heme <=> Heme O. Heme + H2O + trans,trans-Farnesyl diphosphate <=> Heme O + Diphosphate (R07411, EC 2.5.1.141). Catalysed by heme o synthase: cyoE (MUK51_15490).
Heme O <=> Heme A. Heme O + H2O + 2 Acceptor <=> Heme A + 2 Reduced acceptor (R07412, EC 1.17.99.9). Catalysed by heme a synthase: MUK51_15495.
3-Phospho-D-glycerate <=> 3-Phospho-D-glyceroyl phosphate. ATP + 3-Phospho-D-glycerate <=> ADP + 3-Phospho-D-glyceroyl phosphate (R01512, EC 2.7.2.3). Catalysed by phosphoglycerate kinase: MUK51_13385.
3-Phospho-D-glycerate <=> 3-Phosphonooxypyruvate. 3-Phospho-D-glycerate + NAD+ <=> 3-Phosphonooxypyruvate + NADH + H+ (R01513, EC 1.1.1.95). Catalysed by D-3-phosphoglycerate dehydrogenase / 2-oxoglutarate reductase: MUK51_00375, MUK51_09955, MUK51_17210.
L-Serine <=> Pyruvate. L-Serine <=> Pyruvate + Ammonia (R00220, EC 4.3.1.17, 4.3.1.19). Catalysed by L-serine dehydratase: MUK51_20440; threonine dehydratase: ilvA (MUK51_21175).
O-Phospho-L-serine <=> 3-Phosphonooxypyruvate. O-Phospho-L-serine + 2-Oxoglutarate <=> 3-Phosphonooxypyruvate + L-Glutamate (R04173, EC 2.6.1.52). Catalysed by phosphoserine aminotransferase: serC (MUK51_09960).
L-Serine <=> L-Cysteine. L-Serine + Hydrogen sulfide <=> L-Cysteine + H2O (R00891, EC 4.2.1.22). Catalysed by cystathionine beta-synthase: MUK51_11225.
L-Serine <=> L-Cystathionine. L-Serine + L-Homocysteine <=> L-Cystathionine + H2O (R01290, EC 4.2.1.22). Catalysed by cystathionine beta-synthase: MUK51_11225.
L-Cystathionine <=> L-Cysteine. L-Cystathionine + H2O <=> L-Cysteine + Ammonia + 2-Oxobutanoate (R01001, EC 4.4.1.1). Catalysed by cystathionine gamma-lyase: MUK51_10565.
2-(2'-Methylthio)ethylmalic acid <=> 3-(2'-Methylthio)ethylmalic acid (R08620, EC 4.2.1.170). Catalysed by 3-isopropylmalate/(R)-2-methylmalate dehydratase large subunit: leuC.
2-Oxo-5-methylthiopentanoic acid <=> Homomethionine. 2-Oxo-5-methylthiopentanoic acid + L-Amino acid <=> Homomethionine + 2-Oxo acid (R08622, EC 2.6.1.-). Catalysed by branched-chain amino acid aminotransferase: MUK51_00420, MUK51_03850, ilvE.
L-Homocysteine <=> L-Methionine. 5-Methyltetrahydropteroyltri-L-glutamate + L-Homocysteine <=> Tetrahydropteroyltri-L-glutamate + L-Methionine (R04405, EC 2.1.1.14). Catalysed by 5-methyltetrahydropteroyltriglutamate--homocysteine methyltransferase: metE (MUK51_16720).
2-Phospho-D-glycerate <=> Phosphoenolpyruvate. 2-Phospho-D-glycerate <=> Phosphoenolpyruvate + H2O (R00658, EC 4.2.1.11). Catalysed by enolase 1/2/3: eno (MUK51_10470).
2-Phospho-D-glycerate <=> 3-Phospho-D-glycerate (R01518, EC 5.4.2.12). Catalysed by 2,3-bisphosphoglycerate-independent phosphoglycerate mutase: gpmI (MUK51_06640).
Ammonia <=> L-Glutamine. L-Glutamine + H2O <=> L-Glutamate + Ammonia (R00256, EC 6.3.5.5). Catalysed by carbamoyl-phosphate synthase large subunit: carB; carbamoyl-phosphate synthase small subunit: carA.
L-Proline <=> (S)-1-Pyrroline-5-carboxylate. L-Proline + NAD+ <=> (S)-1-Pyrroline-5-carboxylate + NADH + H+ (R01248, EC 1.5.1.2). Catalysed by pyrroline-5-carboxylate reductase: proC (MUK51_16445).
L-Proline <=> (S)-1-Pyrroline-5-carboxylate. L-Proline + NADP+ <=> (S)-1-Pyrroline-5-carboxylate + NADPH + H+ (R01251, EC 1.5.1.2). Catalysed by pyrroline-5-carboxylate reductase: proC.
L-Proline <=> (S)-1-Pyrroline-5-carboxylate. L-Proline + Quinone <=> (S)-1-Pyrroline-5-carboxylate + Hydroquinone (R01253, EC 1.5.5.2). Catalysed by proline dehydrogenase: MUK51_09580.
ATP + Glycerol <=> ADP + sn-Glycerol 3-phosphate (R00847, EC 2.7.1.30). Catalysed by glycerol kinase: glpK (MUK51_04345).
Links D-Glyceraldehyde and D-Glycerate. D-Glyceraldehyde + NAD+ + H2O <=> D-Glycerate + NADH + H+ (R01752, EC 1.2.1.3). Catalysed by aldehyde dehydrogenase (NAD+): MUK51_04855.
CDP-diacylglycerol <=> Phosphatidylserine. CDP-diacylglycerol + L-Serine <=> CMP + Phosphatidylserine (R01800, EC 2.7.8.8). Catalysed by CDP-diacylglycerol---serine O-phosphatidyltransferase: pssA (MUK51_13405).
Phosphatidylserine <=> Phosphatidylethanolamine. Phosphatidylserine <=> Phosphatidylethanolamine + CO2 (R02055, EC 4.1.1.65). Catalysed by phosphatidylserine decarboxylase: MUK51_18690.
Phosphatidate <=> CDP-diacylglycerol. CTP + Phosphatidate <=> Diphosphate + CDP-diacylglycerol (R01799, EC 2.7.7.41). Catalysed by phosphatidate cytidylyltransferase: MUK51_18170.
Phosphatidate <=> 1-Acyl-sn-glycerol 3-phosphate. Phosphatidate + CoA <=> 1-Acyl-sn-glycerol 3-phosphate + Acyl-CoA (R02241, EC 2.3.1.51). Catalysed by 1-acyl-sn-glycerol-3-phosphate acyltransferase: MUK51_16410.
Phosphatidylcholine <=> 1,2-Diacyl-sn-glycerol. Phosphatidylcholine + H2O <=> 1,2-Diacyl-sn-glycerol + Choline phosphate (R01312, EC 3.1.4.3). Catalysed by phospholipase C: MUK51_02535, MUK51_09325.
1,2-Diacyl-sn-glycerol <=> Phosphatidate. ATP + 1,2-Diacyl-sn-glycerol <=> ADP + Phosphatidate (R02240, EC 2.7.1.107). Catalysed by diacylglycerol kinase (ATP): MUK51_06890.
Phosphatidylethanolamine <=> 1,2-Diacyl-sn-glycerol. Phosphatidylethanolamine + H2O <=> 1,2-Diacyl-sn-glycerol + Ethanolamine phosphate (R02052, EC 3.1.4.3). Catalysed by phospholipase C: MUK51_02535, MUK51_09325.
ADP <=> ATP. ATP + NDP <=> ADP + Nucleoside triphosphate (R00331, EC 2.7.4.6). Catalysed by nucleoside-diphosphate kinase: MUK51_17140.
L-Ornithine <=> L-Glutamate 5-semialdehyde. L-Ornithine + 2-Oxoglutarate <=> L-Glutamate 5-semialdehyde + L-Glutamate (R00667, EC 2.6.1.13). Catalysed by ornithine--oxo-acid transaminase: rocD (MUK51_07980).
L-Glutamate 5-semialdehyde <=> L-Glutamyl 5-phosphate. L-Glutamate 5-semialdehyde + Orthophosphate + NADP+ <=> L-Glutamyl 5-phosphate + NADPH + H+ (R03313, EC 1.2.1.41). Catalysed by glutamate-5-semialdehyde dehydrogenase: MUK51_15920.
N-Acetyl-L-glutamate 5-semialdehyde <=> N-Acetyl-L-glutamate 5-phosphate. N-Acetyl-L-glutamate 5-semialdehyde + Orthophosphate + NADP+ <=> N-Acetyl-L-glutamate 5-phosphate + NADPH + H+ (R03443, EC 1.2.1.38). Catalysed by N-acetyl-gamma-glutamyl-phosphate reductase: argC (MUK51_16260).
sn-Glycerol 3-phosphate <=> Glycerone phosphate. sn-Glycerol 3-phosphate + NAD+ <=> Glycerone phosphate + NADH + H+ (R00842, EC 1.1.1.94). Catalysed by glycerol-3-phosphate dehydrogenase (NAD(P)+): MUK51_07895.
sn-Glycerol 3-phosphate <=> Glycerone phosphate. sn-Glycerol 3-phosphate + NADP+ <=> Glycerone phosphate + NADPH + H+ (R00844, EC 1.1.1.94). Catalysed by glycerol-3-phosphate dehydrogenase (NAD(P)+): MUK51_07895.
sn-Glycerol 3-phosphate <=> Glycerone phosphate. sn-Glycerol 3-phosphate + FAD <=> Glycerone phosphate + FADH2 (R00848, EC 1.1.5.3). Catalysed by glycerol-3-phosphate dehydrogenase: MUK51_04350.
sn-Glycerol 3-phosphate <=> 1-Acyl-sn-glycerol 3-phosphate. Acyl phosphate + sn-Glycerol 3-phosphate <=> 1-Acyl-sn-glycerol 3-phosphate + Orthophosphate (R12241, EC 2.3.1.275). Catalysed by acyl phosphate:glycerol-3-phosphate acyltransferase: plsY (MUK51_06655).
D-Ribulose 5-phosphate <=> D-Xylulose 5-phosphate (R01529, EC 5.1.3.1). Catalysed by ribulose-phosphate 3-epimerase: rpe (MUK51_04530).
2-Polyprenyl-6-methoxy-1,4-benzoquinone <=> 2-Polyprenyl-3-methyl-6-methoxy-1,4-benzoquinone. 2-Polyprenyl-6-methoxy-1,4-benzoquinone + S-Adenosyl-L-methionine <=> 2-Polyprenyl-3-methyl-6-methoxy-1,4-benzoquinone + S-Adenosyl-L-homocysteine (R08774). Catalysed by demethylmenaquinone methyltransferase / 2-methoxy-6-polyprenyl-1,4-benzoquinol methylase: ubiE.
D-Fructose 6-phosphate <=> D-Fructose 1,6-bisphosphate. ATP + D-Fructose 6-phosphate <=> ADP + D-Fructose 1,6-bisphosphate (R00756, EC 2.7.1.11). Catalysed by 6-phosphofructokinase 1: pfkA (MUK51_05490), pfkA (MUK51_18915).
D-Fructose 1,6-bisphosphate <=> Glycerone phosphate + D-Glyceraldehyde 3-phosphate (R01068, EC 4.1.2.13). Catalysed by fructose-bisphosphate aldolase, class II: fbaA (MUK51_10405).
D-Glyceraldehyde 3-phosphate <=> Glycerone phosphate (R01015, EC 5.3.1.1). Catalysed by triosephosphate isomerase (TIM): tpiA (MUK51_13105).
D-Glyceraldehyde 3-phosphate <=> 3-Phospho-D-glyceroyl phosphate. D-Glyceraldehyde 3-phosphate + Orthophosphate + NAD+ <=> 3-Phospho-D-glyceroyl phosphate + NADH + H+ (R01061, EC 1.2.1.12). Catalysed by glyceraldehyde 3-phosphate dehydrogenase (phosphorylating): gap (MUK51_04565), gap (MUK51_05480).
D-Glyceraldehyde 3-phosphate + D-Fructose 6-phosphate <=> D-Erythrose 4-phosphate + D-Xylulose 5-phosphate. D-Fructose 6-phosphate + D-Glyceraldehyde 3-phosphate <=> D-Erythrose 4-phosphate + D-Xylulose 5-phosphate (R01067, EC 2.2.1.1). Catalysed by transketolase: MUK51_01420, MUK51_01425, MUK51_09265, MUK51_09270.
D-Glyceraldehyde 3-phosphate + Sedoheptulose 7-phosphate <=> D-Xylulose 5-phosphate + D-Ribose 5-phosphate. Sedoheptulose 7-phosphate + D-Glyceraldehyde 3-phosphate <=> D-Ribose 5-phosphate + D-Xylulose 5-phosphate (R01641, EC 2.2.1.1). Catalysed by transketolase: MUK51_01420, MUK51_01425, MUK51_09265, MUK51_09270.
D-Ribose 5-phosphate <=> 5-Phospho-alpha-D-ribose 1-diphosphate. ATP + D-Ribose 5-phosphate <=> AMP + 5-Phospho-alpha-D-ribose 1-diphosphate (R01049, EC 2.7.6.1). Catalysed by ribose-phosphate pyrophosphokinase: MUK51_00730.
D-Ribose 5-phosphate <=> D-Ribulose 5-phosphate (R01056, EC 5.3.1.6). Catalysed by ribose 5-phosphate isomerase B: rpiB (MUK51_14940).
D-Glyceraldehyde 3-phosphate + Sedoheptulose 7-phosphate <=> D-Erythrose 4-phosphate + D-Fructose 6-phosphate. Sedoheptulose 7-phosphate + D-Glyceraldehyde 3-phosphate <=> D-Erythrose 4-phosphate + D-Fructose 6-phosphate (R08575, EC 2.2.1.2). Catalysed by transaldolase: fsa (MUK51_02320), fsa (MUK51_09275).
D-Fructose 6-phosphate <=> D-Fructose 1,6-bisphosphate. D-Fructose 1,6-bisphosphate + H2O <=> D-Fructose 6-phosphate + Orthophosphate (R00762, EC 3.1.3.11). Catalysed by fructose-1,6-bisphosphatase I: fbp (MUK51_12930).
2-Oxoadipate <=> Glutaryl-CoA. 2-Oxoadipate + CoA + NAD+ <=> Glutaryl-CoA + CO2 + NADH + H+ (R01933, EC 1.2.1.-). Catalysed by dihydrolipoyl dehydrogenase: lpdA; 2-oxoglutarate dehydrogenase E2 component (dihydrolipoamide succinyltransferase): odhB, MUK51_14485.
Glutaryl-CoA <=> Crotonoyl-CoA. Glutaryl-CoA + Electron-transferring flavoprotein <=> Crotonoyl-CoA + Reduced electron-transferring flavoprotein + CO2 (R02488, EC 1.3.8.6). Catalysed by glutaryl-CoA dehydrogenase: MUK51_01450, MUK51_16100.
Chlortetracycline <=> 11a-Hydroxy-7-chlortetracycline. Chlortetracycline + NADPH + H+ + Oxygen <=> 11a-Hydroxy-7-chlortetracycline + NADP+ + H2O (R11526, EC 1.14.13.231). Catalysed by tetracycline 11a-monooxygenase, tetracycline resistance protein: MUK51_21330.
Indole <=> L-Tryptophan. L-Serine + Indole <=> L-Tryptophan + H2O (R00674, EC 4.2.1.20). Catalysed by tryptophan synthase alpha chain: trpA; tryptophan synthase beta chain: trpB.
L-Arginine <=> Agmatine. L-Arginine <=> Agmatine + CO2 (R00566, EC 4.1.1.19). Catalysed by arginine decarboxylase: MUK51_05270, MUK51_13215.
Agmatine <=> Putrescine. Agmatine + H2O <=> Putrescine + Urea (R01157, EC 3.5.3.11). Catalysed by agmatinase: MUK51_11915.
Prephenate <=> 3-(4-Hydroxyphenyl)pyruvate. Prephenate + NAD+ <=> 3-(4-Hydroxyphenyl)pyruvate + CO2 + NADH + H+ (R01728, EC 1.3.1.12). Catalysed by prephenate dehydrogenase: MUK51_08205.
Isocitrate <=> Oxalosuccinate. Isocitrate + NADP+ <=> Oxalosuccinate + NADPH + H+ (R01899, EC 1.1.1.42). Catalysed by isocitrate dehydrogenase: MUK51_05550, icd (MUK51_09970).
Oxalosuccinate <=> 2-Oxoglutarate. Oxalosuccinate <=> 2-Oxoglutarate + CO2 (R00268, EC 1.1.1.42). Catalysed by isocitrate dehydrogenase: MUK51_05550, icd.
(S)-Malate <=> Oxaloacetate. (S)-Malate + Quinone <=> Oxaloacetate + Hydroquinone (R00361, EC 1.1.5.4). Catalysed by malate dehydrogenase (quinone): MUK51_10130.
(S)-Malate <=> Fumarate. (S)-Malate <=> Fumarate + H2O (R01082, EC 4.2.1.2). Catalysed by fumarate hydratase, class II: fumC (MUK51_20960).
D-Glucose 1-phosphate <=> alpha-D-Glucose 6-phosphate (R00959, EC 5.4.2.2). Catalysed by phosphoglucomutase: MUK51_17820.
alpha-D-Glucose 6-phosphate <=> beta-D-Glucose 6-phosphate (R02739, EC 5.3.1.9). Catalysed by glucose-6-phosphate isomerase: pgi (MUK51_18910).
D-Glucono-1,5-lactone 6-phosphate <=> 6-Phospho-D-gluconate. D-Glucono-1,5-lactone 6-phosphate + H2O <=> 6-Phospho-D-gluconate (R02035, EC 3.1.1.31). Catalysed by 6-phosphogluconolactonase: MUK51_00295.
alpha-D-Glucose 6-phosphate <=> beta-D-Fructose 6-phosphate (R02740, EC 5.3.1.9). Catalysed by glucose-6-phosphate isomerase: pgi.
alpha-D-Glucose 6-phosphate <=> D-Fructose 6-phosphate (R13199, EC 5.3.1.9). Catalysed by glucose-6-phosphate isomerase: pgi.
D-Glucose 1-phosphate <=> D-Glucose 6-phosphate (R08639, EC 5.4.2.2). Catalysed by phosphoglucomutase: MUK51_17820.
D-Glucose 6-phosphate <=> D-Glucose. ATP + D-Glucose <=> ADP + D-Glucose 6-phosphate (R00299, EC 2.7.1.2). Catalysed by glucokinase: MUK51_05615.
D-Glucose 6-phosphate <=> D-Fructose 6-phosphate (R00771, EC 5.3.1.9). Catalysed by glucose-6-phosphate isomerase: pgi.
L-Homoserine <=> O-Succinyl-L-homoserine. Succinyl-CoA + L-Homoserine <=> CoA + O-Succinyl-L-homoserine (R01777, EC 2.3.1.46). Catalysed by homoserine O-succinyltransferase/O-acetyltransferase: metA (MUK51_09495).
Succinate <=> Succinyl-CoA. ATP + Succinate + CoA <=> ADP + Orthophosphate + Succinyl-CoA (R00405, EC 6.2.1.5). Catalysed by succinyl-CoA synthetase alpha subunit: sucD (MUK51_14585); succinyl-CoA synthetase beta subunit: sucC (MUK51_15260).
Succinate <=> Fumarate. Quinone + Succinate <=> Hydroquinone + Fumarate (R02164, EC 1.3.5.1). Catalysed by succinate dehydrogenase flavoprotein subunit: MUK51_09890, MUK51_16355; succinate dehydrogenase iron-sulfur subunit: MUK51_09895, MUK51_16360; succinate dehydrogenase cytochrome b subunit: MUK51_09885, MUK51_16350.
Succinate <=> Succinyl-CoA. Succinyl-CoA + Acetate <=> Acetyl-CoA + Succinate (R10343, EC 2.8.3.18). Catalysed by succinyl-CoA:acetate CoA-transferase: MUK51_14560.
L-Threonine <=> Glycine. L-Threonine <=> Glycine + Acetaldehyde (R00751, EC 4.1.2.48). Catalysed by threonine aldolase: MUK51_11575.
L-Threonine <=> 2-Oxobutanoate. L-Threonine <=> 2-Oxobutanoate + Ammonia (R00996, EC 4.3.1.19). Catalysed by threonine dehydratase: ilvA.
Links Echinenone and 3'-Hydroxyechinenone. Echinenone + 2 Reduced ferredoxin + H+ + Oxygen <=> 3'-Hydroxyechinenone + 2 Oxidized ferredoxin + H2O (R07561, EC 1.14.15.24). Catalysed by beta-carotene 3-hydroxylase: MUK51_20165.
Links 3'-Hydroxyechinenone and Adonixanthin. 3'-Hydroxyechinenone + 2 Reduced ferredoxin + H+ + Oxygen <=> Adonixanthin + 2 Oxidized ferredoxin + H2O (R07569, EC 1.14.15.24). Catalysed by beta-carotene 3-hydroxylase: MUK51_20165.
Echinenone <=> 3-Hydroxyechinenone. Echinenone + 2 Reduced ferredoxin + H+ + Oxygen <=> 3-Hydroxyechinenone + 2 Oxidized ferredoxin + H2O (R07562, EC 1.14.15.24). Catalysed by beta-carotene 3-hydroxylase: MUK51_20165.
3-Hydroxyechinenone <=> Adonixanthin. 3-Hydroxyechinenone + 2 Reduced ferredoxin + H+ + Oxygen <=> Adonixanthin + 2 Oxidized ferredoxin + H2O (R07570, EC 1.14.15.24). Catalysed by beta-carotene 3-hydroxylase: MUK51_20165.
Penicillin <=> Penicilloic acid. Penicillin + H2O <=> Penicilloic acid (R06363, EC 3.5.2.6). Catalysed by beta-lactamase class A: bla (MUK51_10025).
Fe-coproporphyrin III <=> Coproporphyrin III. Fe-coproporphyrin III + 2 H+ <=> Coproporphyrin III + Fe2+ (R11329, EC 4.99.1.9). Catalysed by protoporphyrin/coproporphyrin ferrochelatase: hemH.
Aminofructose 6-phosphate <=> Iminoerythrose 4-phosphate. Aminofructose 6-phosphate + D-Ribose 5-phosphate <=> Iminoerythrose 4-phosphate + Sedoheptulose 7-phosphate (R06590, EC 2.2.1.1). Catalysed by transketolase: MUK51_01420, MUK51_01425, MUK51_09265, MUK51_09270.
AMP <=> ADP. ATP + AMP <=> 2 ADP (R00127, EC 2.7.4.3). Catalysed by adenylate kinase: MUK51_10485.
IMP <=> 1-(5'-Phosphoribosyl)-5-formamido-4-imidazolecarboxamide. IMP + H2O <=> 1-(5'-Phosphoribosyl)-5-formamido-4-imidazolecarboxamide (R01127, EC 3.5.4.10). Catalysed by phosphoribosylaminoimidazolecarboxamide formyltransferase / IMP cyclohydrolase: purH (MUK51_10610).
IMP <=> Xanthosine 5'-phosphate. IMP + NAD+ + H2O <=> Xanthosine 5'-phosphate + NADH + H+ (R01130, EC 1.1.1.205). Catalysed by IMP dehydrogenase: guaB (MUK51_03810).
Xanthosine 5'-phosphate <=> Xanthine. Xanthosine 5'-phosphate + Diphosphate <=> Xanthine + 5-Phospho-alpha-D-ribose 1-diphosphate (R02142, EC 2.4.2.8). Catalysed by hypoxanthine phosphoribosyltransferase: hpt (MUK51_20735).
Xanthosine 5'-phosphate <=> Xanthosine. Xanthosine 5'-phosphate + H2O <=> Xanthosine + Orthophosphate (R02719, EC 3.1.3.5). Catalysed by 5'-nucleotidase: MUK51_04060; 5'/3'-nucleotidase: surE (MUK51_04980), surE (MUK51_17975).
Xanthosine <=> Xanthine. Xanthosine + Orthophosphate <=> Xanthine + alpha-D-Ribose 1-phosphate (R02297, EC 2.4.2.1). Catalysed by purine-nucleoside phosphorylase: MUK51_20580.
L-Asparagine <=> L-Aspartate. ATP + L-Aspartate + Ammonia <=> AMP + Diphosphate + L-Asparagine (R00483, EC 6.3.1.1). Catalysed by aspartate--ammonia ligase: asnA (MUK51_04710).
L-Asparagine <=> L-Aspartate. L-Asparagine + H2O <=> L-Aspartate + Ammonia (R00485, EC 3.5.1.1). Catalysed by L-asparaginase: MUK51_00805.
Sulfate <=> Adenylyl sulfate. ATP + Sulfate <=> Diphosphate + Adenylyl sulfate (R00529, EC 2.7.7.4). Catalysed by sulfate adenylyltransferase subunit 1: MUK51_06825; sulfate adenylyltransferase subunit 2: cysD (MUK51_06830).
L-Asparagine <=> L-Aspartate. ATP + L-Aspartate + L-Glutamine + H2O <=> AMP + Diphosphate + L-Asparagine + L-Glutamate (R00578, EC 6.3.5.4). Catalysed by asparagine synthase (glutamine-hydrolysing): asnB (MUK51_12880).
N-Acetylornithine <=> L-Ornithine. N-Acetylornithine + H2O <=> Acetate + L-Ornithine (R00669, EC 3.5.1.16). Catalysed by acetylornithine deacetylase: MUK51_16440.
Ethanol <=> Acetaldehyde. Ethanol + NADP+ <=> Acetaldehyde + NADPH + H+ (R00746, EC 1.1.1.2). Catalysed by alcohol dehydrogenase (NADP+): MUK51_15835.
5-Phosphoribosylamine <=> 5-Phospho-alpha-D-ribose 1-diphosphate. 5-Phosphoribosylamine + Diphosphate + L-Glutamate <=> L-Glutamine + 5-Phospho-alpha-D-ribose 1-diphosphate + H2O (R01072, EC 2.4.2.14). Catalysed by amidophosphoribosyltransferase: MUK51_04050.
L-Leucine <=> 4-Methyl-2-oxopentanoate. L-Leucine + H2O + NAD+ <=> 4-Methyl-2-oxopentanoate + Ammonia + NADH + H+ (R01088, EC 1.4.1.9). Catalysed by leucine dehydrogenase: MUK51_04125.
L-Leucine <=> 4-Methyl-2-oxopentanoate. L-Leucine + 2-Oxoglutarate <=> 4-Methyl-2-oxopentanoate + L-Glutamate (R01090, EC 2.6.1.42). Catalysed by branched-chain amino acid aminotransferase: MUK51_00420, MUK51_03850, ilvE.
Butanoyl-CoA <=> Crotonoyl-CoA. Butanoyl-CoA + NAD+ <=> Crotonoyl-CoA + NADH + H+ (R01171, EC 1.3.1.44). Catalysed by enoyl-[acyl-carrier protein] reductase / trans-2-enoyl-CoA reductase (NAD+): MUK51_10620.
alpha-D-Glucose <=> beta-D-Glucose (R01602, EC 5.1.3.3). Catalysed by aldose 1-epimerase: MUK51_03480, MUK51_06455, MUK51_16135.
beta-D-Glucose <=> beta-D-Glucose 6-phosphate. ATP + beta-D-Glucose <=> ADP + beta-D-Glucose 6-phosphate (R01600, EC 2.7.1.2). Catalysed by glucokinase: MUK51_05615.
alpha-D-Glucose <=> alpha-D-Glucose 6-phosphate. ATP + alpha-D-Glucose <=> ADP + alpha-D-Glucose 6-phosphate (R01786, EC 2.7.1.2). Catalysed by glucokinase: MUK51_05615.
N-Acetylornithine <=> N-Acetyl-L-glutamate 5-semialdehyde. N-Acetylornithine + 2-Oxoglutarate <=> N-Acetyl-L-glutamate 5-semialdehyde + L-Glutamate (R02283, EC 2.6.1.11). Catalysed by acetylornithine/N-succinyldiaminopimelate aminotransferase: MUK51_16460.
Prunasin <=> Mandelonitrile. Prunasin + H2O <=> Mandelonitrile + D-Glucose (R02558, EC 3.2.1.21). Catalysed by beta-glucosidase: bglX, MUK51_15600; beta-glucosidase: MUK51_03050.
(R,R)-Butane-2,3-diol <=> (R)-Acetoin. (R,R)-Butane-2,3-diol + NAD+ <=> (R)-Acetoin + NADH + H+ (R02946, EC 1.1.1.4). Catalysed by (R,R)-butanediol dehydrogenase / meso-butanediol dehydrogenase / diacetyl reductase: MUK51_08430.
Prunasin <=> Amygdalin. Prunasin + D-Glucose <=> Amygdalin + H2O (R02985, EC 3.2.1.21). Catalysed by beta-glucosidase: bglX, MUK51_15600; beta-glucosidase: MUK51_03050.
(S)-3-Hydroxybutanoyl-CoA <=> Crotonoyl-CoA. (S)-3-Hydroxybutanoyl-CoA <=> Crotonoyl-CoA + H2O (R03026, EC 4.2.1.150). Catalysed by short-chain-enoyl-CoA hydratase: MUK51_18885.
5-Phosphoribosylamine <=> 5'-Phosphoribosylglycinamide. ATP + 5-Phosphoribosylamine + Glycine <=> ADP + Orthophosphate + 5'-Phosphoribosylglycinamide (R04144, EC 6.3.4.13). Catalysed by phosphoribosylamine---glycine ligase: purD (MUK51_17800).
5'-Phosphoribosylglycinamide <=> 5'-Phosphoribosyl-N-formylglycinamide. 10-Formyltetrahydrofolate + 5'-Phosphoribosylglycinamide <=> Tetrahydrofolate + 5'-Phosphoribosyl-N-formylglycinamide (R04325, EC 2.1.2.2). Catalysed by phosphoribosylglycinamide formyltransferase 1: purN (MUK51_04040).
5'-Phosphoribosyl-N-formylglycinamide <=> 2-(Formamido)-N1-(5'-phosphoribosyl)acetamidine. ATP + 5'-Phosphoribosyl-N-formylglycinamide + L-Glutamine + H2O <=> ADP + Orthophosphate + 2-(Formamido)-N1-(5'-phosphoribosyl)acetamidine + L-Glutamate (R04463, EC 6.3.5.3). Catalysed by phosphoribosylformylglycinamidine synthase: purL (MUK51_03635).
2-(Formamido)-N1-(5'-phosphoribosyl)acetamidine <=> Aminoimidazole ribotide. ATP + 2-(Formamido)-N1-(5'-phosphoribosyl)acetamidine <=> ADP + Orthophosphate + Aminoimidazole ribotide (R04208, EC 6.3.3.1). Catalysed by phosphoribosylformylglycinamidine cyclo-ligase: MUK51_10380.
Aminoimidazole ribotide <=> 5-Carboxyamino-1-(5-phospho-D-ribosyl)imidazole. ATP + Aminoimidazole ribotide + HCO3- <=> ADP + Orthophosphate + 5-Carboxyamino-1-(5-phospho-D-ribosyl)imidazole (R07404, EC 6.3.4.18). Catalysed by 5-(carboxyamino)imidazole ribonucleotide synthase: MUK51_15015.
5-Carboxyamino-1-(5-phospho-D-ribosyl)imidazole <=> 1-(5-Phospho-D-ribosyl)-5-amino-4-imidazolecarboxylate (R07405, EC 5.4.99.18). Catalysed by 5-(carboxyamino)imidazole ribonucleotide mutase: purE (MUK51_15010).
1-(5-Phospho-D-ribosyl)-5-amino-4-imidazolecarboxylate <=> 1-(5'-Phosphoribosyl)-5-amino-4-(N-succinocarboxamide)-imidazole. ATP + 1-(5-Phospho-D-ribosyl)-5-amino-4-imidazolecarboxylate + L-Aspartate <=> ADP + Orthophosphate + 1-(5'-Phosphoribosyl)-5-amino-4-(N-succinocarboxamide)-imidazole (R04591, EC 6.3.2.6). Catalysed by phosphoribosylaminoimidazole-succinocarboxamide synthase: MUK51_15735.
1-(5'-Phosphoribosyl)-5-amino-4-(N-succinocarboxamide)-imidazole <=> 1-(5'-Phosphoribosyl)-5-amino-4-imidazolecarboxamide. 1-(5'-Phosphoribosyl)-5-amino-4-(N-succinocarboxamide)-imidazole <=> Fumarate + 1-(5'-Phosphoribosyl)-5-amino-4-imidazolecarboxamide (R04559, EC 4.3.2.2). Catalysed by adenylosuccinate lyase: purB (MUK51_01435).
1-(5'-Phosphoribosyl)-5-amino-4-imidazolecarboxamide <=> 1-(5'-Phosphoribosyl)-5-formamido-4-imidazolecarboxamide. 10-Formyltetrahydrofolate + 1-(5'-Phosphoribosyl)-5-amino-4-imidazolecarboxamide <=> Tetrahydrofolate + 1-(5'-Phosphoribosyl)-5-formamido-4-imidazolecarboxamide (R04560, EC 2.1.2.3). Catalysed by phosphoribosylaminoimidazolecarboxamide formyltransferase / IMP cyclohydrolase: purH.
2-Octaprenyl-6-methoxy-1,4-benzoquinone <=> 2-Octaprenyl-3-methyl-6-methoxy-1,4-benzoquinone. 2-Octaprenyl-6-methoxy-1,4-benzoquinone + S-Adenosyl-L-methionine <=> 2-Octaprenyl-3-methyl-6-methoxy-1,4-benzoquinone + S-Adenosyl-L-homocysteine (R04990). Catalysed by demethylmenaquinone methyltransferase / 2-methoxy-6-polyprenyl-1,4-benzoquinol methylase: ubiE.
meso-2,3-Butanediol <=> (S)-Acetoin. meso-2,3-Butanediol + NAD+ <=> (S)-Acetoin + NADH + H+ (R10504, EC 1.1.1.-). Catalysed by (R,R)-butanediol dehydrogenase / meso-butanediol dehydrogenase / diacetyl reductase: MUK51_08430.
Enzyme N6-(dihydrolipoyl)lysine + NAD+ <=> Enzyme N6-(lipoyl)lysine + NADH + H+ (R07618, EC 1.8.1.4). Catalysed by dihydrolipoyl dehydrogenase: lpdA.

[Other genes on the map]
plsX (MUK51_14915): phosphate acyltransferase PlsX [K03621; EC 2.3.1.274]

[Modules complete in this genome]
Lysine biosynthesis, DAP aminotransferase pathway, aspartate => lysine (M00527)
Valine/isoleucine biosynthesis, pyruvate => valine / 2-oxobutanoate => isoleucine (M00019)
Cysteine biosynthesis, serine => cysteine (M00021)
Tryptophan biosynthesis, chorismate => tryptophan (M00023)
C10-C20 isoprenoid biosynthesis, bacteria (M00364)
Histidine biosynthesis, PRPP => histidine (M00026)
Threonine biosynthesis, aspartate => homoserine => threonine (M00018)
Heme biosynthesis, plants and bacteria, glutamate => heme (M00121)
C5 isoprenoid biosynthesis, non-mevalonate pathway (M00096)
Leucine biosynthesis, 2-oxoisovalerate => 2-oxoisocaproate (M00432)
dTDP-L-Rha biosynthesis, Glc-1P => dTDP-L-Rha (M00793)
